One subsystem of gapfilled_cpd15500_c0 (C-CoMP-STC/GEM-mit1002), a genome-scale metabolic model of an organism or community that the file does not name: 23 reactions and 19 genes.
The model file names no subsystems; reactions are grouped by the subsystem or pathway that their identifiers have in BiGG, VMH, KEGG or MetaCyc, so a group may be only a fragment of its pathway.

- NAD + 2-methyl-3-hydroxy-butyryl-CoA <=> NADH + H+ + 2-Methylacetoacetyl-CoA in the cytosol. (2S,3S)-3-hydroxy-2-methylbutanoyl-CoA:NAD+ oxidoreductase (EC 1.1.1.178, 1.1.1.35), encoded by 1681 or 1248 or 555.
- Acetyl-CoA + Propionyl-CoA <=> CoA + 2-Methylacetoacetyl-CoA in the cytosol. acetyl-CoA:propanoyl-CoA 2-C-acetyltransferase (EC 2.3.1.16, 2.3.1.9), encoded by 1682 or 554 or 1247.
- Dihydrolipoamide + Isobutyryl-CoA <=> CoA + S-(2-Methylpropionyl)-dihydrolipoamide in the cytosol. 2-methylpropanoyl-CoA:enzyme N6-(dihydrolipoyl)lysine S-(2-methylpropanoyl)transferase (EC 2.3.1.168), encoded by 1935.
- Lipoamide + 2-Methyl-1-hydroxypropyl-TPP <=> TPP + S-(2-Methylpropionyl)-dihydrolipoamide in the cytosol. rxn07431 (EC 1.2.4.4), encoded by 1934 and 1933.
- TPP + H+ + 3MOP => CO2 + 2-Methyl-1-hydroxybutyl-TPP in the cytosol. rxn07434 (EC 1.2.4.4), encoded by 1934 and 1933.
- Lipoamide + 2-Methyl-1-hydroxybutyl-TPP <=> TPP + S-(2-Methylbutanoyl)-dihydrolipoamide-E in the cytosol. rxn07435 (EC 1.2.4.4), encoded by 1934 and 1933.
- Lipoamide + 3-Methyl-1-hydroxybutyl-TPP <=> TPP + S-(3-Methylbutanoyl)-dihydrolipoamide-E in the cytosol. rxn07433 (EC 1.2.4.4), encoded by 1934 and 1933.
- TPP + H+ + 3-Methyl-2-oxobutanoate => CO2 + 2-Methyl-1-hydroxypropyl-TPP in the cytosol. rxn07430 (EC 1.2.4.4), encoded by 1934 and 1933.
- TPP + H+ + 4MOP => CO2 + 3-Methyl-1-hydroxybutyl-TPP in the cytosol. rxn07432 (EC 1.2.4.4), encoded by 1934 and 1933.
- Dihydrolipoamide + Isovaleryl-CoA <=> CoA + S-(3-Methylbutanoyl)-dihydrolipoamide-E in the cytosol. 3-methylbutanoyl-CoA:enzyme N6-(dihydrolipoyl)lysine S-(3-methylbutanoyl)transferase (EC 2.3.1.168), encoded by 1935.
- Dihydrolipoamide + 2-Methylbutyryl-CoA <=> CoA + S-(2-Methylbutanoyl)-dihydrolipoamide-E in the cytosol. (S)-2-methylbutanoyl-CoA:enzyme N6-(dihydrolipoyl)lysine S-(2-methylbutanoyl)transferase (EC 2.3.1.168), encoded by 1935.
- HMG-CoA <=> H2O + 3-Methylglutaconyl-CoA in the cytosol. (S)-3-Hydroxy-3-methylglutaryl-CoA hydro-lyase (trans-3-methylglutaconyl-CoA-forming) (EC 4.2.1.18), encoded by 1603.
- 2-Oxoglutarate + L-Isoleucine <=> L-Glutamate + 3MOP in the cytosol. L-Isoleucine:2-oxoglutarate aminotransferase (EC 2.6.1.42), encoded by 359.
- 2-Oxoglutarate + L-Valine <=> L-Glutamate + 3-Methyl-2-oxobutanoate in the cytosol. L-Valine:2-oxoglutarate aminotransferase (EC 2.6.1.42, 2.6.1.6), encoded by 359.
- 2-Oxoglutarate + L-Leucine <=> L-Glutamate + 4MOP in the cytosol. L-Leucine:2-oxoglutarate aminotransferase (EC 2.6.1.42, 2.6.1.6, 2.6.1.67), encoded by 359.
- H2O + NAD + L-Leucine <=> NADH + NH3 + H+ + 4MOP in the cytosol. L-leucine:NAD+ oxidoreductase(deaminating) (EC 1.4.1.9), encoded by 1120.
- H2O + NAD + L-Valine <=> NADH + NH3 + H+ + 3-Methyl-2-oxobutanoate in the cytosol. L-Valine:NAD+ oxidoreductase(deaminating) (EC 1.4.1.-, 1.4.1.23, 1.4.1.9), encoded by 1120.
- H2O + Methacrylyl-CoA <=> (S)-3-Hydroxyisobutyryl-CoA in the cytosol. (S)-3-Hydroxyisobutyryl-CoA hydro-lyase (EC 4.2.1.17), encoded by 1273 or 555 or 2174 or 1681 or 1248 or 2481.
- H2O + (S)-3-Hydroxyisobutyryl-CoA => CoA + H+ + 3-Hydroxyisobutyrate in the cytosol. (S)-3-Hydroxyisobutyryl-CoA hydrolase (EC 3.1.2.4), encoded by 1900.
- 2-methyl-3-hydroxy-butyryl-CoA <=> H2O + Tiglyl-CoA in the cytosol. (2S,3S)-3-Hydroxy-2-methylbutanoyl-CoA hydro-liase (EC 4.2.1.17), encoded by 1273 or 555 or 2174 or 1681 or 1248 or 2481.
- FADH2 + Dimethylacryloyl-CoA => FAD + H+ + Isovaleryl-CoA in the cytosol. 3-Methylbutanoyl-CoA:(acceptor) 2,3-oxidoreductase (EC 1.3.8.4, 1.3.99.10, 1.3.99.3), encoded by 1605.
- ATP + H2CO3 + Dimethylacryloyl-CoA => ADP + Phosphate + H+ + 3-Methylglutaconyl-CoA in the cytosol. 3-Methylcrotonoyl-CoA:carbon-dioxide ligase (ADP-forming) (EC 6.4.1.4), encoded by 1604 or 1602.
- ATP + Propionyl-CoA + H2CO3 => ADP + Phosphate + H+ + D-methylmalonyl-CoA in the cytosol. Propanoyl-CoA:carbon-dioxide ligase (ADP-forming) (EC 6.4.1.3), no gene assigned.

Genes: 1934, 1933, 1900, 1681, 1248, 555, 1935, 1603, 359, 1120, 1273, 2174, 2481, 1605, 1604, 1602, 1682, 554, 1247

Subsystem: Valine, leucine and isoleucine degradation